Microbial metabolism in diverse environments - Papaver somniferum (opium poppy) (part 2 of 2)
KEGG pathway psom01120
Organism: Papaver somniferum (opium poppy) (Eukaryotes > Plants > Eudicots > Poppy family)
Genes are placed on KEGG's reference pathway by orthology. The organism may not use every step.

Further reactions:
  Isocitrate <=> Glyoxylate. Isocitrate <=> Succinate + Glyoxylate (R00479, EC 4.1.3.1). Catalysed by isocitrate/methylisocitrate lyase: 113285749, 113333522.
  Isocitrate <=> 2-Oxoglutarate. Isocitrate + NAD+ <=> 2-Oxoglutarate + CO2 + NADH + H+ (R00709, EC 1.1.1.41). Catalysed by isocitrate dehydrogenase (NAD+): 113289580, 113298350, 113309715, 113321846, 113336906, 113346798, 113356994.
  3-Phospho-D-glycerate <=> 3-Phosphonooxypyruvate. 3-Phospho-D-glycerate + NAD+ <=> 3-Phosphonooxypyruvate + NADH + H+ (R01513, EC 1.1.1.95). Catalysed by D-3-phosphoglycerate dehydrogenase / 2-oxoglutarate reductase: 113297739, 113301320, 113346715, 113356879.
  D-Glyceraldehyde 3-phosphate <=> 3-Phospho-D-glycerate. D-Glyceraldehyde 3-phosphate + NADP+ + H2O <=> 3-Phospho-D-glycerate + NADPH + H+ (R01058, EC 1.2.1.9). Catalysed by glyceraldehyde-3-phosphate dehydrogenase (NADP+): 113284270, 113355455.
  D-Fructose 6-phosphate <=> D-Fructose 1,6-bisphosphate. Diphosphate + D-Fructose 6-phosphate <=> Orthophosphate + D-Fructose 1,6-bisphosphate (R00764, EC 2.7.1.90). Catalysed by diphosphate-dependent phosphofructokinase: 113283572, 113288005, 113303619, 113353220, 113354442, 113356759.
  D-Ribose 5-phosphate <=> 5-Phospho-alpha-D-ribose 1-diphosphate. ATP + D-Ribose 5-phosphate <=> AMP + 5-Phospho-alpha-D-ribose 1-diphosphate (R01049, EC 2.7.6.1). Catalysed by ribose-phosphate pyrophosphokinase: 113313416, 113319101, 113321441, 113322171, 113329996.
  Delta1-Piperideine-2-carboxylate <=> L-Pipecolate. L-Pipecolate + NAD+ <=> Delta1-Piperideine-2-carboxylate + NADH + H+ (R02201, EC 1.5.1.1). Catalysed by 1-piperideine-2-carboxylate/1-pyrroline-2-carboxylate reductase [NAD(P)H]: 113274675.
  L-Pipecolate <=> (S)-2,3,4,5-Tetrahydropyridine-2-carboxylate. L-Pipecolate + Oxygen <=> (S)-2,3,4,5-Tetrahydropyridine-2-carboxylate + Hydrogen peroxide (R02204, EC 1.5.3.7). Catalysed by sarcosine oxidase / L-pipecolate oxidase: 113298882, 113358661.
  L-2-Aminoadipate 6-semialdehyde <=> L-2-Aminoadipate. L-2-Aminoadipate 6-semialdehyde + NAD+ + H2O <=> L-2-Aminoadipate + NADH + H+ (R03102, EC 1.2.1.31). Catalysed by aldehyde dehydrogenase family 7 member A1: 113328159, 113337233.
  L-2-Aminoadipate 6-semialdehyde <=> L-2-Aminoadipate. L-2-Aminoadipate 6-semialdehyde + NADP+ + H2O <=> L-2-Aminoadipate + NADPH + H+ (R03103, EC 1.2.1.31). Catalysed by aldehyde dehydrogenase family 7 member A1: 113328159, 113337233.
  L-Serine <=> O-Acetyl-L-serine. L-Serine + Acetyl-CoA <=> O-Acetyl-L-serine + CoA (R00586, EC 2.3.1.30). Catalysed by serine O-acetyltransferase: 113288149, 113289586, 113295089, 113295522, 113298451, 113299373, 113302297, 113317058, 113318940, 113319603, 113358631.
  Hydrogen sulfide + O-Acetyl-L-serine <=> Acetate + L-Cysteine. O-Acetyl-L-serine + Hydrogen sulfide <=> L-Cysteine + Acetate (R00897, EC 2.5.1.47). Catalysed by cysteine synthase: 113284643, 113284644, 113317063, 113317979, 113317991, 113318009, 113318027, 113318056, 113333015, 113347126; L-3-cyanoalanine synthase/ cysteine synthase: 113274742.
  L-Serine <=> 5,10-Methylenetetrahydromethanopterin. L-Serine + 5,6,7,8-Tetrahydromethanopterin <=> 5,10-Methylenetetrahydromethanopterin + Glycine + H2O (R09099, EC 2.1.2.1). Catalysed by glycine hydroxymethyltransferase: 113271654, 113274042, 113279749, 113279750, 113280554, 113282885, 113283239, 113286604, 113286616, 113290478, 113296660, 113302650, 113310470, 113312581, 113312802, 113312834, 113321755, 113327789, 113328516, 113333776, 113339002, 113349445, 113351391, 113353136, 113356303, 113361126, 113361376, 113362255.
  2-Phospho-D-glycerate <=> 3-Phospho-D-glycerate (R01518, EC 5.4.2.11, 5.4.2.12). Catalysed by 2,3-bisphosphoglycerate-dependent phosphoglycerate mutase: 113286889, 113325889; 2,3-bisphosphoglycerate-independent phosphoglycerate mutase: 113308696, 113322372; 2,3-bisphosphoglycerate-dependent phosphoglycerate mutase: 113289458, 113296597, 113308464, 113313513, 113314039, 113320138, 113320339, 113323051, 113323596.
  alpha-D-Glucose 6-phosphate <=> beta-D-Fructose 6-phosphate (R02740, EC 5.3.1.9). Catalysed by glucose-6-phosphate isomerase: 113283590, 113289242, 113294277, 113356781.
  Homogentisate <=> 4-Maleylacetoacetate. Homogentisate + Oxygen <=> 4-Maleylacetoacetate (R02519, EC 1.13.11.5). Catalysed by homogentisate 1,2-dioxygenase: 113287515, 113308157.
  4-Maleylacetoacetate <=> 4-Fumarylacetoacetate (R03181, EC 5.2.1.2). Catalysed by maleylacetoacetate isomerase: 113275147, 113284396, 113284397, 113304808, 113305355, 113355551.
  3-Fumarylpyruvate <=> Fumarate + Pyruvate. 3-Fumarylpyruvate + H2O <=> Fumarate + Pyruvate (R01085, EC 3.7.1.5). Catalysed by acylpyruvate hydrolase: 113345495, 113346553, 113355197.
  Formate <=> CO2. Formate + NAD+ <=> H+ + CO2 + NADH (R00519, EC 1.17.1.9). Catalysed by formate dehydrogenase: 113358714.
  S-(Hydroxymethyl)glutathione <=> S-Formylglutathione. S-(Hydroxymethyl)glutathione + NAD+ <=> S-Formylglutathione + NADH + H+ (R06983, EC 1.1.1.284). Catalysed by S-(hydroxymethyl)glutathione dehydrogenase / alcohol dehydrogenase: 113278682, 113285357, 113286744, 113286745, 113286746, 113290229, 113311956, 113311965, 113318175, 113349863.
  S-Formylglutathione <=> Formate. S-Formylglutathione + H2O <=> Formate + Glutathione (R00527, EC 3.1.2.12). Catalysed by S-formylglutathione hydrolase: 113313141, 113322912.
  D-Gluconic acid <=> 6-Phospho-D-gluconate. ATP + D-Gluconic acid <=> ADP + 6-Phospho-D-gluconate (R01737, EC 2.7.1.12). Catalysed by gluconokinase: 113275654, 113322598, 113345929.
  L-Aspartate 4-semialdehyde <=> (2S,4S)-4-Hydroxy-2,3,4,5-tetrahydrodipicolinate. L-Aspartate 4-semialdehyde + Pyruvate <=> (2S,4S)-4-Hydroxy-2,3,4,5-tetrahydrodipicolinate + H2O (R10147, EC 4.3.3.7). Catalysed by 4-hydroxy-tetrahydrodipicolinate synthase: 113275088, 113304708.
  Xanthine <=> Urate. Xanthine + NAD+ + H2O <=> Urate + NADH + H+ (R02103, EC 1.17.1.4). Catalysed by xanthine dehydrogenase/oxidase: 113320865, 113321339.
  Urate <=> 5-Hydroxyisourate. Urate + Oxygen + H2O <=> 5-Hydroxyisourate + Hydrogen peroxide (R02106, EC 1.7.3.3). Catalysed by urate oxidase: 113313717, 113323856.
  (S)-Allantoin <=> Allantoate. (S)-Allantoin + H2O <=> Allantoate (R02425, EC 3.5.2.5). Catalysed by allantoinase: 113306645.
  Urea <=> HCO3- + Ammonia. Urea + 2 H2O <=> HCO3- + 2 Ammonia (R13420, EC 3.5.1.5). Catalysed by urease: 113298135, 113302795.
  Ammonia <=> L-Glutamine. ATP + L-Glutamate + Ammonia <=> ADP + Orthophosphate + L-Glutamine (R00253, EC 6.3.1.2). Catalysed by glutamine synthetase: 113275336, 113282526, 113299550, 113303336, 113310554, 113317948, 113336696, 113350154, 113357290.
  (S)-Ureidoglycolate <=> Ammonia + CO2. (S)-Ureidoglycolate + H2O <=> Glyoxylate + 2 Ammonia + CO2 (R00469, EC 3.5.1.116). Catalysed by ureidoglycolate amidohydrolase: 113349981.
  Allantoate <=> (S)-Ureidoglycine. Allantoate + H2O <=> (S)-Ureidoglycine + Ammonia + CO2 (R02423, EC 3.5.3.9). Catalysed by allantoate deiminase: 113287306, 113295159.
  (S)-Ureidoglycine <=> (S)-Ureidoglycolate. (S)-Ureidoglycine + H2O <=> (S)-Ureidoglycolate + Ammonia (R05554, EC 3.5.3.26). Catalysed by (S)-ureidoglycine aminohydrolase: 113321920, 113329962, 113330063, 113345874.
  1,3,7-Trimethyluric acid <=> 3,6,8-Trimethylallantoin. 1,3,7-Trimethyluric acid + Oxygen + 2 H2O <=> 3,6,8-Trimethylallantoin + CO2 + Hydrogen peroxide (R07981, EC 1.7.3.3). Catalysed by urate oxidase: 113313717, 113323856.
  Acrylic acid <=> Acrylamide. Acrylic acid + Ammonia <=> Acrylamide + H2O (R05551, EC 3.5.1.4). Catalysed by amidase: 113273070, 113326942, 113335381, 113335510, 113337638, 113337640, 113339269, 113347683, 113350421, 113351048, 113352738, 113352742, 113357350.
  Sulfate <=> Adenylyl sulfate. ADP + Sulfate <=> Orthophosphate + Adenylyl sulfate (R00530, EC 2.7.7.5). Catalysed by sulfate adenylyltransferase (ADP) / adenylylsulfatase: 113326073, 113335798.
  3'-Phosphoadenylyl sulfate <=> Adenylyl sulfate. 3'-Phosphoadenylyl sulfate + H2O <=> Adenylyl sulfate + Orthophosphate (R00508, EC 3.1.3.7). Catalysed by 3'(2'), 5'-bisphosphate nucleotidase: 113287715, 113305935, 113328668, 113342772; 3'(2'), 5'-bisphosphate nucleotidase / inositol polyphosphate 1-phosphatase: 113346503, 113356457.
  Sulfite <=> Sulfate. Sulfite + Oxygen + H2O <=> Sulfate + Hydrogen peroxide (R00533, EC 1.8.3.1). Catalysed by sulfite oxidase: 113276605, 113281510.
  Sulfite <=> Adenylyl sulfate. AMP + Sulfite + Glutathione disulfide <=> Adenylyl sulfate + 2 Glutathione (R05717, EC 1.8.4.9). Catalysed by adenylyl-sulfate reductase (glutathione): 113287967, 113305261, 113315016, 113348553.
  O-Succinyl-L-homoserine + Hydrogen sulfide <=> L-Homocysteine + Succinate (R01288, EC 2.5.1.48). Catalysed by cystathionine gamma-synthase: 113300382, 113318095.
  S-Sulfanylglutathione <=> Sulfite. S-Sulfanylglutathione + Oxygen + H2O <=> Glutathione + Sulfite (R08678, EC 1.13.11.18). Catalysed by sulfur dioxygenase: 113287351, 113295567.
  Methanethiol <=> Hydrogen sulfide. Methanethiol + Oxygen + H2O <=> Hydrogen sulfide + Formaldehyde + Hydrogen peroxide (R01851, EC 1.8.3.4). Catalysed by methanethiol oxidase: 113282876, 113283025, 113296649.
  Thiosulfate <=> Sulfite. Thiosulfate + Cyanide ion <=> Sulfite + Thiocyanate (R01931, EC 2.8.1.1). Catalysed by thiosulfate/3-mercaptopyruvate sulfurtransferase: 113280859, 113289972.
  D-Glucose 1-phosphate <=> UDP-glucose. UTP + D-Glucose 1-phosphate <=> Diphosphate + UDP-glucose (R00289, EC 2.7.7.64, 2.7.7.9). Catalysed by UTP--glucose-1-phosphate uridylyltransferase: 113298328, 113303175; UDP-sugar pyrophosphorylase: 113291734, 113326815, 113332494, 113358220.
  UDP-glucose <=> UDP-glucuronate. UDP-glucose + H2O + 2 NAD+ <=> UDP-glucuronate + 2 NADH + 2 H+ (R00286, EC 1.1.1.22). Catalysed by UDPglucose 6-dehydrogenase: 113275836, 113280215, 113281781, 113290028, 113300198, 113343078.
  O-Phospho-L-serine <=> L-Serine. O-Phospho-L-serine + H2O <=> L-Serine + Orthophosphate (R00582, EC 3.1.3.3). Catalysed by phosphoserine phosphatase: 113271719, 113280986.
  Ethanol <=> Acetaldehyde. Ethanol + NADP+ <=> Acetaldehyde + NADPH + H+ (R00746, EC 1.1.1.2). Catalysed by alcohol dehydrogenase (NADP+): 113298276, 113303246, 113310344, 113310979, 113320822, 113323519.
  Ethanol <=> Acetaldehyde. Ethanol + NAD+ <=> Acetaldehyde + NADH + H+ (R00754, EC 1.1.1.1). Catalysed by alcohol dehydrogenase: 113299633, 113303476, 113335157; S-(hydroxymethyl)glutathione dehydrogenase / alcohol dehydrogenase: 113278682, 113285357, 113286744, 113286745, 113286746, 113290229, 113311956, 113311965, 113318175, 113349863; alcohol dehydrogenase class-P: 113299633, 113303476, 113335157, 113284578, 113284587, 113288398, 113288400.
  D-Fructose 1-phosphate <=> Glycerone phosphate. D-Fructose 1-phosphate <=> Glycerone phosphate + D-Glyceraldehyde (R02568, EC 4.1.2.13). Catalysed by fructose-bisphosphate aldolase, class I: 113309123, 113321482, 113321923, 113322499, 113337564, 113348425, 113348940, 113349801, 113357679.
  alpha-D-Glucose <=> beta-D-Glucose (R01602, EC 5.1.3.3). Catalysed by aldose 1-epimerase: 113281092, 113289950, 113331163, 113331605.
  beta-D-Glucose <=> beta-D-Glucose 6-phosphate. ATP + beta-D-Glucose <=> ADP + beta-D-Glucose 6-phosphate (R01600, EC 2.7.1.1). Catalysed by hexokinase: 113292582, 113292618, 113294240, 113296344, 113300536, 113300650, 113311489, 113311495, 113313409, 113314971, 113315094, 113317926, 113320105, 113320442, 113320791, 113323508, 113330345, 113330669, 113332766, 113348122, 113349248, 113353130, 113357138, 113361573.
  alpha-D-Glucose <=> alpha-D-Glucose 6-phosphate. ATP + alpha-D-Glucose <=> ADP + alpha-D-Glucose 6-phosphate (R01786, EC 2.7.1.1). Catalysed by hexokinase: 113292582, 113292618, 113294240, 113296344, 113300536, 113300650, 113311489, 113311495, 113313409, 113314971, 113315094, 113317926, 113320105, 113320442, 113320791, 113323508, 113330345, 113330669, 113332766, 113348122, 113349248, 113353130, 113357138, 113361573.
  D-Glucose 1-phosphate <=> alpha-D-Glucose 6-phosphate (R00959, EC 5.4.2.2). Catalysed by phosphoglucomutase: 113275010, 113275578, 113282039, 113304587.
  Benzoyl phosphate <=> Benzoate. Benzoyl phosphate + H2O <=> Benzoate + Orthophosphate (R01421, EC 3.6.1.7). Catalysed by acylphosphatase: 113311003.
  D-Glucuronate <=> D-Glucuronate 1-phosphate. ATP + D-Glucuronate <=> ADP + D-Glucuronate 1-phosphate (R01476, EC 2.7.1.43). Catalysed by glucuronokinase: 113323893, 113345802.
  D-Glucuronate 1-phosphate <=> UDP-glucuronate. UTP + D-Glucuronate 1-phosphate <=> Diphosphate + UDP-glucuronate (R01381, EC 2.7.7.64). Catalysed by UDP-sugar pyrophosphorylase: 113291734, 113326815, 113332494, 113358220.
  Pyridoxine <=> Pyridoxal. Pyridoxine + NADP+ <=> Pyridoxal + NADPH + H+ (R01708, EC 1.1.1.65). Catalysed by pyridoxine 4-dehydrogenase: 113297673, 113301562.
  Pyridoxamine <=> Pyridoxal. Pyridoxamine + H2O + Oxygen <=> Pyridoxal + Ammonia + Hydrogen peroxide (R01710, EC 1.4.3.5). Catalysed by pyridoxamine 5'-phosphate oxidase: 113299050, 113358408; pyridoxal 5'-phosphate synthase / NAD(P)H-hydrate epimerase: 113289423, 113297021.
  Pyridoxine <=> Pyridoxal. Pyridoxine + Oxygen <=> Pyridoxal + Hydrogen peroxide (R01711, EC 1.4.3.5). Catalysed by pyridoxamine 5'-phosphate oxidase: 113299050, 113358408; pyridoxal 5'-phosphate synthase / NAD(P)H-hydrate epimerase: 113289423, 113297021.
  L-Homoserine <=> O-Phospho-L-homoserine. ATP + L-Homoserine <=> ADP + O-Phospho-L-homoserine (R01771, EC 2.7.1.39). Catalysed by homoserine kinase: 113289627, 113298935, 113299571, 113303406.
  O-Phospho-L-homoserine <=> L-Threonine. O-Phospho-L-homoserine + H2O <=> L-Threonine + Orthophosphate (R01466, EC 4.2.3.1). Catalysed by threonine synthase: 113274784, 113303185, 113347671, 113350417.
  L-Threonine <=> Glycine. L-Threonine <=> Glycine + Acetaldehyde (R00751, EC 4.1.2.48). Catalysed by threonine aldolase: 113318260, 113349918.
  L-Homoserine <=> L-Aspartate 4-semialdehyde. L-Homoserine + NAD+ <=> L-Aspartate 4-semialdehyde + NADH + H+ (R01773, EC 1.1.1.3). Catalysed by homoserine dehydrogenase: 113360191; bifunctional aspartokinase / homoserine dehydrogenase 1: 113283419, 113356609.
  L-Homoserine <=> L-Aspartate 4-semialdehyde. L-Homoserine + NADP+ <=> L-Aspartate 4-semialdehyde + NADPH + H+ (R01775, EC 1.1.1.3). Catalysed by homoserine dehydrogenase: 113360191; bifunctional aspartokinase / homoserine dehydrogenase 1: 113283419, 113356609.
  Pectin <=> Pectate. Pectin + n H2O <=> n Methanol + Pectate (R02362, EC 3.1.1.11). Catalysed by pectinesterase: 113280416, 113290981, 113291221, 113293739, 113299901, 113302284, 113308725, 113312576, 113317172, 113318319, 113319681, 113326312, 113326574, 113326729, 113328209, 113329871, 113333092, 113333124, 113333153, 113334253, 113334492, 113335654, 113335673, 113335792, 113336068, 113336205, 113337169, 113337448, 113339931, 113340323, 113340358, 113341708, 113341759, 113341760, 113344357, 113345220, 113345467, 113345493, 113345509, 113345544, 113345583, 113346687, 113346961, 113347030, 113347031, 113348884, 113353579, 113354011, 113354257, 113355233, 113355234, 113355235, 113355236, 113359374, 113360620, 113360750, 113361409.
  Pectate <=> Digalacturonate. Pectate + H2O <=> Digalacturonate + Pectate (R02360, EC 3.2.1.15). Catalysed by polygalacturonase: 113271955, 113272047, 113272745, 113274563, 113277315, 113278304, 113279049, 113283894, 113283895, 113285580, 113296119, 113296122, 113300274, 113300306, 113308708, 113309829, 113311145, 113314368, 113315439, 113318689, 113319267, 113320735, 113320749, 113321044, 113321086, 113321210, 113321903, 113326154, 113327911, 113328273, 113329433, 113329459, 113329556, 113329819, 113329820, 113329825, 113329826, 113329827, 113329961, 113330145, 113330230, 113330237, 113331153, 113336059, 113338222, 113338233, 113338241, 113338251, 113338260, 113338451, 113339435, 113339743, 113344928, 113347968, 113348721, 113351590, 113353879, 113359226.
  Digalacturonate <=> D-Galacturonate. Digalacturonate + H2O <=> 2 D-Galacturonate (R07413, EC 3.2.1.67). Catalysed by galacturan 1,4-alpha-galacturonidase: 113282480, 113282718, 113287031, 113288094, 113289652, 113307839, 113322095, 113352561.
  Pectate <=> 4-(4-Deoxy-alpha-D-gluc-4-enuronosyl)-D-galacturonate. Pectate <=> 4-(4-Deoxy-alpha-D-gluc-4-enuronosyl)-D-galacturonate + Pectate (R02361, EC 4.2.2.2). Catalysed by pectate lyase: 113274749, 113276013, 113281590, 113286610, 113290931, 113298687, 113299444, 113302744, 113303275, 113303486, 113304297, 113309784, 113310406, 113313129, 113313280, 113320959, 113322594, 113323849, 113325377, 113330938, 113336757, 113338960, 113357340.
  (S)-Lactate <=> Pyruvate. (S)-Lactate + NAD+ <=> Pyruvate + NADH + H+ (R00703, EC 1.1.1.27). Catalysed by L-lactate dehydrogenase: 113302402.
  6-Hydroxyhexanoic acid <=> Adipate semialdehyde. 6-Hydroxyhexanoic acid + NADP+ <=> Adipate semialdehyde + NADPH + H+ (R05231, EC 1.1.1.2). Catalysed by alcohol dehydrogenase (NADP+): 113298276, 113303246, 113310344, 113310979, 113320822, 113323519.
  LL-2,6-Diaminoheptanedioate <=> meso-2,6-Diaminoheptanedioate (R02735, EC 5.1.1.7). Catalysed by diaminopimelate epimerase: 113308237, 113320549.
  meso-2,6-Diaminoheptanedioate <=> L-Lysine. meso-2,6-Diaminoheptanedioate <=> L-Lysine + CO2 (R00451, EC 4.1.1.20). Catalysed by diaminopimelate decarboxylase: 113307582, 113322299.
  3-Hydroxy-3-(4-methylpent-3-en-1-yl)glutaryl-CoA <=> 7-Methyl-3-oxo-6-octenoyl-CoA. 3-Hydroxy-3-(4-methylpent-3-en-1-yl)glutaryl-CoA <=> 7-Methyl-3-oxo-6-octenoyl-CoA + Acetate (R08090, EC 4.1.3.4). Catalysed by hydroxymethylglutaryl-CoA lyase: 113308420, 113322566.
  (2E)-5-Methylhexa-2,4-dienoyl-CoA <=> 3-Hydroxy-5-methylhex-4-enoyl-CoA. (2E)-5-Methylhexa-2,4-dienoyl-CoA + H2O <=> 3-Hydroxy-5-methylhex-4-enoyl-CoA (R08093, EC 4.2.1.17). Catalysed by enoyl-CoA hydratase: 113299569.
  O-Phospho-L-serine <=> 3-Phosphonooxypyruvate. O-Phospho-L-serine + 2-Oxoglutarate <=> 3-Phosphonooxypyruvate + L-Glutamate (R04173, EC 2.6.1.52). Catalysed by phosphoserine aminotransferase: 113298868, 113313445.
  2,3,4,5-Tetrahydrodipicolinate <=> (2S,4S)-4-Hydroxy-2,3,4,5-tetrahydrodipicolinate. 2,3,4,5-Tetrahydrodipicolinate + NAD+ + H2O <=> (2S,4S)-4-Hydroxy-2,3,4,5-tetrahydrodipicolinate + NADH + H+ (R04198, EC 1.17.1.8). Catalysed by 4-hydroxy-tetrahydrodipicolinate reductase: 113287279, 113294950, 113313542, 113323122.
  2,3,4,5-Tetrahydrodipicolinate <=> (2S,4S)-4-Hydroxy-2,3,4,5-tetrahydrodipicolinate. 2,3,4,5-Tetrahydrodipicolinate + NADP+ + H2O <=> (2S,4S)-4-Hydroxy-2,3,4,5-tetrahydrodipicolinate + NADPH + H+ (R04199, EC 1.17.1.8). Catalysed by 4-hydroxy-tetrahydrodipicolinate reductase: 113287279, 113294950, 113313542, 113323122.
  Protoanemonin <=> cis-Acetylacrylate. Protoanemonin + H2O <=> cis-Acetylacrylate (R05510, EC 3.1.1.45). Catalysed by carboxymethylenebutenolidase: 113283381.
  cis-4-Carboxymethylenebut-2-en-4-olide <=> 2-Maleylacetate. cis-4-Carboxymethylenebut-2-en-4-olide + H2O <=> 2-Maleylacetate (R03893, EC 3.1.1.45). Catalysed by carboxymethylenebutenolidase: 113283381.
  Chloroacetaldehyde <=> Chloroacetic acid. Chloroacetaldehyde + NAD+ + H2O <=> Chloroacetic acid + NADH + H+ (R05286, EC 1.2.1.3). Catalysed by aldehyde dehydrogenase (NAD+): 113276422, 113282497, 113289286, 113297914, 113313787, 113314097, 113315326, 113320634, 113328381, 113333532, 113334861, 113335531, 113340968, 113346343, 113355794, 113356410, 113358122.
  trans-3-Chloro-2-propene-1-ol <=> trans-3-Chloroallyl aldehyde. trans-3-Chloro-2-propene-1-ol + NAD+ <=> trans-3-Chloroallyl aldehyde + NADH + H+ (R05233, EC 1.1.1.1). Catalysed by alcohol dehydrogenase: 113299633, 113303476, 113335157; S-(hydroxymethyl)glutathione dehydrogenase / alcohol dehydrogenase: 113278682, 113285357, 113286744, 113286745, 113286746, 113290229, 113311956, 113311965, 113318175, 113349863.
  trans-3-Chloroallyl aldehyde <=> trans-3-Chloroacrylic acid. trans-3-Chloroallyl aldehyde + H2O <=> trans-3-Chloroacrylic acid + 2 H+ (R05237, EC 1.2.1.3). Catalysed by aldehyde dehydrogenase (NAD+): 113276422, 113282497, 113289286, 113297914, 113313787, 113314097, 113315326, 113320634, 113328381, 113333532, 113334861, 113335531, 113340968, 113346343, 113355794, 113356410, 113358122.
  cis-3-Chloro-2-propene-1-ol <=> cis-3-Chloroallyl aldehyde. cis-3-Chloro-2-propene-1-ol + NAD+ <=> cis-3-Chloroallyl aldehyde + NADH + H+ (R05234, EC 1.1.1.1). Catalysed by alcohol dehydrogenase: 113299633, 113303476, 113335157; S-(hydroxymethyl)glutathione dehydrogenase / alcohol dehydrogenase: 113278682, 113285357, 113286744, 113286745, 113286746, 113290229, 113311956, 113311965, 113318175, 113349863.
  cis-3-Chloroallyl aldehyde <=> cis-3-Chloroacrylic acid. cis-3-Chloroallyl aldehyde + H2O <=> cis-3-Chloroacrylic acid + 2 H+ (R05238, EC 1.2.1.3). Catalysed by aldehyde dehydrogenase (NAD+): 113276422, 113282497, 113289286, 113297914, 113313787, 113314097, 113315326, 113320634, 113328381, 113333532, 113334861, 113335531, 113340968, 113346343, 113355794, 113356410, 113358122.
  cis-2-Chloro-4-carboxymethylenebut-2-en-1,4-olide <=> 2-Chloromaleylacetate. cis-2-Chloro-4-carboxymethylenebut-2-en-1,4-olide + H2O <=> 2-Chloromaleylacetate (R05511, EC 3.1.1.45). Catalysed by carboxymethylenebutenolidase: 113283381.
  trans-4-Carboxymethylenebut-2-en-4-olide <=> 2-Maleylacetate. trans-4-Carboxymethylenebut-2-en-4-olide + H2O <=> 2-Maleylacetate (R06838, EC 3.1.1.45). Catalysed by carboxymethylenebutenolidase: 113283381.
  2,5-Dichloro-carboxymethylenebut-2-en-4-olide <=> 2,5-Dichloro-4-oxohex-2-enedioate. 2,5-Dichloro-carboxymethylenebut-2-en-4-olide + H2O <=> 2,5-Dichloro-4-oxohex-2-enedioate (R06835, EC 3.1.1.45). Catalysed by carboxymethylenebutenolidase: 113283381.
  1-Hydroxymethylnaphthalene <=> 1-Naphthaldehyde. 1-Hydroxymethylnaphthalene + NAD+ <=> 1-Naphthaldehyde + NADH + H+ (R06917, EC 1.1.1.1). Catalysed by alcohol dehydrogenase: 113299633, 113303476, 113335157; S-(hydroxymethyl)glutathione dehydrogenase / alcohol dehydrogenase: 113278682, 113285357, 113286744, 113286745, 113286746, 113290229, 113311956, 113311965, 113318175, 113349863.
  (2-Naphthyl)methanol <=> 2-Naphthaldehyde. (2-Naphthyl)methanol + NAD+ <=> 2-Naphthaldehyde + NADH + H+ (R06927, EC 1.1.1.1). Catalysed by alcohol dehydrogenase: 113299633, 113303476, 113335157; S-(hydroxymethyl)glutathione dehydrogenase / alcohol dehydrogenase: 113278682, 113285357, 113286744, 113286745, 113286746, 113290229, 113311956, 113311965, 113318175, 113349863.
  2-Phenylacetamide <=> Phenylacetic acid. 2-Phenylacetamide + H2O <=> Phenylacetic acid + Ammonia (R02540, EC 3.5.1.4). Catalysed by amidase: 113273070, 113326942, 113335381, 113335510, 113337638, 113337640, 113339269, 113347683, 113350421, 113351048, 113352738, 113352742, 113357350.
  Benzamide <=> Benzoate. Benzamide + H2O <=> Benzoate + Ammonia (R05590, EC 3.5.1.4). Catalysed by amidase: 113273070, 113326942, 113335381, 113335510, 113337638, 113337640, 113339269, 113347683, 113350421, 113351048, 113352738, 113352742, 113357350.
  5-Fluoromuconolactone <=> 2-Maleylacetate. 5-Fluoromuconolactone + H2O <=> 2-Maleylacetate + Hydrofluoric acid (R08120, EC 3.1.1.45). Catalysed by carboxymethylenebutenolidase: 113283381.
  4-Fluoromuconolactone <=> 2-Maleylacetate. 4-Fluoromuconolactone + H2O <=> 2-Maleylacetate + Hydrofluoric acid (R08121, EC 3.1.1.45). Catalysed by carboxymethylenebutenolidase: 113283381.
  2,3,5-Trichlorodienelactone <=> 2,3,5-Trichloromaleylacetate. 2,3,5-Trichlorodienelactone + H2O <=> 2,3,5-Trichloromaleylacetate (R09136, EC 3.1.1.45). Catalysed by carboxymethylenebutenolidase: 113283381.
  3-Chloro-2-methyldienelactone <=> 3-Chloro-2-methylmaleylacetate. 3-Chloro-2-methyldienelactone + H2O <=> 3-Chloro-2-methylmaleylacetate (R09220, EC 3.1.1.45). Catalysed by carboxymethylenebutenolidase: 113283381.
  2-Chloro-5-methyl-cis-dienelactone <=> 2-Chloro-5-methylmaleylacetate. 2-Chloro-5-methyl-cis-dienelactone + H2O <=> 2-Chloro-5-methylmaleylacetate (R09222, EC 3.1.1.45). Catalysed by carboxymethylenebutenolidase: 113283381.
  (R)-Lactate <=> Methylglyoxal. (R)-Lactate <=> Methylglyoxal + H2O (R09796, EC 4.2.1.130). Catalysed by D-lactate dehydratase: 113275281, 113298293, 113319157, 113337787, 113350019.

Other genes on the map:
  113275661: prenylcysteine alpha-carboxyl methylesterase [K15889; EC 3.1.1.-]
  113281947: prenylcysteine alpha-carboxyl methylesterase [K15889; EC 3.1.1.-]
  113298461: prenylcysteine alpha-carboxyl methylesterase [K15889; EC 3.1.1.-]
  113303009: prenylcysteine alpha-carboxyl methylesterase [K15889; EC 3.1.1.-]

Modules complete in this genome:
  Pentose phosphate pathway (Pentose phosphate cycle) (M00004)
  Pentose phosphate pathway, oxidative phase, glucose-6P => ribulose-5P (M00006)
  Pentose phosphate pathway, non-oxidative phase, fructose-6P => ribose-5P (M00007)
  C4-dicarboxylic acid cycle, phosphoenolpyruvate carboxykinase type (M00170)
  C4-dicarboxylic acid cycle, NAD - malic enzyme type (M00171)
  C4-dicarboxylic acid cycle, NADP - malic enzyme type (M00172)
  Assimilatory nitrate reduction, nitrate => ammonia (M00531)
  CAM (Crassulacean acid metabolism), dark (M00168)
  Reductive pentose phosphate cycle (Calvin cycle) (M00165)
  CAM (Crassulacean acid metabolism), light (M00169)
